One subsystem of Path2Models BMID000000140861, a genome-scale metabolic model of Synechocystis sp. PCC 6803 substr. GT-I: 29 reactions and 40 genes.
The model assigns no subsystems; reactions are grouped by the KEGG pathway of their KEGG reaction, so a group may be only a fragment of its pathway. Arrows are two-way because the pipeline did not curate directions.

reaction | equation | compartment | EC | gene rule | PMID
ATP:L-aspartate 4-phosphotransferase | ATP + L-aspartate(1-) ⇌ 4-phosphonato-L-aspartic acid(2-) + ADP | intracellular | 2.7.2.4 | SYNGTI_2971 or MetaCyc_GJOT_3026_MONOMER | -
L-Aspartate-4-semialdehyde:NADP+ oxidoreductase (phosphorylating) | H(+) + 4-phosphonato-L-aspartic acid(2-) + NADPH ⇌ L-aspartate 4-semialdehyde + NADP(+) + phosphate | intracellular | 1.2.1.11 | SYNGTI_2905 or MetaCyc_GJOT_2954_MONOMER | -
L-Homoserine:NAD+ oxidoreductase | H(+) + NADH(2-) + L-aspartate 4-semialdehyde ⇌ L-homoserine zwitterion + NAD(+) | intracellular | 1.1.1.3 | SYNGTI_2361 | -
ATP:L-homoserine O-phosphotransferase | H(+) + O-phosphonato-L-homoserine(2-) + ADP ⇌ ATP + L-homoserine zwitterion | intracellular | 2.7.1.39 | SYNGTI_1115 or MetaCyc_GJOT_1129_MONOMER | -
L-homoserine:NADP+ oxidoreductase | H(+) + L-aspartate 4-semialdehyde + NADPH ⇌ L-homoserine zwitterion + NADP(+) | intracellular | 1.1.1.3 | SYNGTI_2361 or MetaCyc_GJOT_2403_MONOMER | -
3-Phospho-D-glycerate:NAD+ 2-oxidoreductase | H(+) + NADH(2-) + 3-phospho-hydroxypyruvate ⇌ 3-phospho-D-glycerate + NAD(+) | intracellular | 1.1.1.95 | SYNGTI_1302 or SYNGTI_1484 or MetaCyc_GJOT_1318_MONOMER | -
2-Phospho-D-glycerate 2,3-phosphomutase | 3-phospho-D-glycerate ⇌ 2-phospho-D-glycerate | intracellular | 5.4.2.1, 5.4.2.4 | SYNGTI_0073 or SYNGTI_0920 or SYNGTI_2039 or SYNGTI_2412 or MetaCyc_GJOT_72_MONOMER or MetaCyc_GJOT_2069_MONOMER | -
ATP:(R)-glycerate 2-phosphotransferase | H(+) + 2-phospho-D-glycerate + ADP ⇌ D-glycerate + ATP | intracellular | 2.7.1.165, 2.7.1.31 | MetaCyc_GJOT_883_MONOMER | -
ATP:(R)-glycerate 3-phosphotransferase | H(+) + 3-phospho-D-glycerate + ADP ⇌ D-glycerate + ATP | intracellular | 2.7.1.31 | SYNGTI_0874 or MetaCyc_GJOT_883_MONOMER | -
D-Glycerate:NAD+ 2-oxidoreductase | H(+) + NADH(2-) + 3-hydroxypyruvate ⇌ D-glycerate + NAD(+) | intracellular | 1.1.1.26, 1.1.1.29, 1.1.1.79, 1.1.1.81 | MetaCyc_GJOT_1318_MONOMER | -
dihydrolipoylprotein:NAD+ oxidoreductase | H(+) + NADH(2-) + lipoylprotein ⇌ dihydrolipoylprotein + NAD(+) | intracellular | 1.8.1.4 | SYNGTI_0179 | -
S-aminomethyldihydrolipoylprotein:(6S)-tetrahydrofolate aminomethyltransferase (ammonia-forming) | NH4(+) + dihydrolipoylprotein + (6R)-5,10-methylenetetrahydrofolate ⇌ (6S)-5,6,7,8-tetrahydrofolate + S(8)-aminomethyldihydrolipoylprotein | intracellular | 2.1.2.10 | SYNGTI_2094 or SYNGTI_0549 | -
glycine:lipoylprotein oxidoreductase (decarboxylating and acceptor-aminomethylating) | CO(2) + S(8)-aminomethyldihydrolipoylprotein ⇌ glycine + lipoylprotein | intracellular | 1.4.4.2 | SYNGTI_1944 | -
5,10-Methylenetetrahydrofolate:glycine hydroxymethyltransferase | (6R)-5,10-methylenetetrahydrofolate + H2O + glycine ⇌ L-serine + (6S)-5,6,7,8-tetrahydrofolate | intracellular | 2.1.2.1 | SYNGTI_0549 or SYNGTI_2094 or MetaCyc_GJOT_555_MONOMER | -
L-serine ammonia-lyase | NH4(+) + pyruvate ⇌ L-serine | intracellular | 4.2.1.13, 4.3.1.15, 4.3.1.17, 4.3.1.19 | SYNGTI_0832 | -
L-serine hydro-lyase [adding 1-C-(indol-3-yl)glycerol 3-phosphate; L-tryptophan and glyceraldehyde-3-phosphate-forming] | H2O + D-glyceraldehyde 3-phosphate + L-tryptophan zwitterion ⇌ L-serine + (1S,2R)-1-C-(indol-3-yl)glycerol 3-phosphate(2-) | intracellular | 4.2.1.20 | SYNGTI_0296 or SYNGTI_2873 or MetaCyc_GJOT_300_MONOMER or MetaCyc_GJOT_2920_MONOMER | -
L-Serine:glyoxylate aminotransferase | L-serine + glyoxylate ⇌ glycine + 3-hydroxypyruvate | intracellular | 2.6.1.45 | SYNGTI_0549 or MetaCyc_GJOT_1823_MONOMER | -
sarcosine:oxygen oxidoreductase (demethylating) | H2O + sarcosine + dioxygen ⇌ hydrogen peroxide + glycine + formaldehyde | intracellular | 1.5.3.1 | - | -
Glycine:2-oxoglutarate aminotransferase | 2-oxoglutarate + glycine ⇌ glyoxylate + L-glutamate | intracellular | 2.6.1.4, 2.6.1.44 | - | -
3-Phosphoserine:2-oxoglutarate aminotransferase | 2-oxoglutarate + O-phospho-L-serine ⇌ 3-phospho-hydroxypyruvate + L-glutamate | intracellular | 2.6.1.52 | MetaCyc_GJOT_1823_MONOMER | -
O-phospho-L-serine phosphohydrolase | H2O + O-phospho-L-serine ⇌ L-serine + phosphate | intracellular | 3.1.3.2, 3.1.3.26, 3.1.3.3, 3.1.3.8 | - | -
L-serine hydro-lyase (adding homocysteine; L-cystathionine-forming) | H2O + L-cystathionine dizwitterion ⇌ homocysteine zwitterion + L-serine | intracellular | 4.2.1.22 | MetaCyc_GJOT_85_MONOMER or MetaCyc_GJOT_885_MONOMER | -
Trimethylaminoacetate:L-homosysteine S-methyltransferase | homocysteine zwitterion + betaine ⇌ N,N-dimethylglycine zwitterion + L-methionine zwitterion | intracellular | 2.1.1.5 | SYNGTI_2474 | -
L-threonine:NAD+ oxidoreductase | 2 H(+) + NADH(2-) + L-2-amino-3-oxobutanoate ⇌ L-threonine zwitterion + NAD(+) | intracellular | 1.1.1.103 | MetaCyc_GJOT_596_MONOMER | -
L-threonine ammonia-lyase (2-oxobutanoate-forming) | NH4(+) + 2-oxobutanoate ⇌ L-threonine zwitterion | intracellular | 4.3.1.19 | SYNGTI_0832 or MetaCyc_GJOT_840_MONOMER | -
O-phospho-L-homoserine phosphate-lyase (adding water;L-threonine-forming) | O-phosphonato-L-homoserine(2-) + H2O ⇌ L-threonine zwitterion + phosphate | intracellular | 4.2.3.1, 4.2.99.2 | SYNGTI_1182 or SYNGTI_1707 or MetaCyc_GJOT_1196_MONOMER or MetaCyc_GJOT_1730_MONOMER | -
Creatine amidinohydrolase | H2O + creatine zwitterion ⇌ urea + sarcosine | intracellular | 3.5.3.3 | - | -
L-cystathionine cysteine-lyase (deaminating; 2-oxobutanoate-forming) | H2O + L-cystathionine dizwitterion ⇌ NH4(+) + 2-oxobutanoate + L-cysteine zwitterion | intracellular | 4.4.1.1 | MetaCyc_GJOT_885_MONOMER | -
aminoacetone:oxygen oxidoreductase(deaminating) | NH4(+) + hydrogen peroxide + methylglyoxal ⇌ ammonioacetone + H2O + dioxygen | intracellular | 1.4.3.21, 1.4.3.4 | SYNGTI_2176 | -

Subsystem: Glycine, serine and threonine metabolism